Model Exported from COBRA Toolbox (emilpaulitz/PCM): Thiamine metabolism
Organism: an organism or community that the file does not name
16 reactions and 9 genes.

- Cysteine + [Enzyme]-cysteine <-> L-Alanine + [Enzyme]-S-sulfanylcysteine in the chloroplast. L-cysteine:[enzyme]-cysteine sulfurtransferase (EC 2.8.1.7), encoded by ATTul_0_1G17330. KEGG R07460; MetaNetX MNXR111094.
- Adenosine 5-triphosphate + 5-phosphoribosyl-N-formyl glycineamidine -> Adenosine 5-diphosphate + Orthophosphate + H+, proton + 5-Aminoimidazole ribonucleotide in the chloroplast. 2-Formamido-5-phospo-ribosyl acetamide cyclo-ligase (EC 6.3.3.1), encoded by ATTul_0_3G49980. Rhea 23032, 23033; KEGG R04208; MetaNetX MNXR108734.
- H+, proton + 4-Amino-5-hydroxymethyl-2-methylpyrimidine diphosphate + 4-Methyl-5-(2-phosphooxyethyl)thiazole -> Diphosphate, Pyrophosphate + Thiamin monophosphate in the chloroplast. 2-methyl-4-amino-5-hydroxymethylpyrimidine-diphosphate:4-methyl-5-(2-phosphoethyl)-thiazole 2-methyl-4-aminopyridine-5-methenyltransferase (EC 2.5.1.3), encoded by At1g22940. Rhea 22328, 22329; KEGG R03223; MetaNetX MNXR188922. Imported from aragem model, gpr from Uniprot
- 4-Amino-5-hydroxymethyl-2-methylpyrimidine diphosphate + 2-(2-Carboxy-4-methylthiazol-5-yl)ethyl phosphate <-> CO2, carbon dioxide + Diphosphate, Pyrophosphate + H+, proton + Thiamin monophosphate in the chloroplast. 2-methyl-4-amino-5-hydroxymethylpyrimidine-diphosphate:2-(2-carboxy-4-methylthiazol-5-yl)ethyl phosphate 2-methyl-4-aminopyrimidine-5-methenyltransferase (EC 2.5.1.3), encoded by At1g22940. Rhea 47848, 47849; KEGG R10712; MetaNetX MNXR114031.
- Adenosine 5-triphosphate + H+, proton + 4-Amino-5-hydroxymethyl-2-methylpyrimidine -> Adenosine 5-diphosphate + 4-Amino-2-methyl-5-(phosphooxymethyl)pyrimidine in the chloroplast. ATP:4-amino-5-hydroxymethyl-2-methylpyrimidine 5-phosphotransferase (EC 2.7.1.49), encoded by At1g22940. Rhea 23096, 23097; KEGG R03471; MetaNetX MNXR188235. Imported from aragem model, gpr from Uniprot
- Adenosine 5-triphosphate + 4-Amino-2-methyl-5-(phosphooxymethyl)pyrimidine -> Adenosine 5-diphosphate + 2 H+, proton + 4-Amino-5-hydroxymethyl-2-methylpyrimidine diphosphate in the chloroplast. ATP:4-amino-2-methyl-5-phosphomethylpyrimidine phosphotransferase (EC 2.7.4.7), encoded by A0A0B2SKQ5. Rhea 19893, 19894; KEGG R04509; MetaNetX MNXR103045. Imported from aragem model, gpr from Uniprot
- S-Adenosylmethionine + 5-Aminoimidazole ribonucleotide <-> Formate + L-Methionine + H+, proton + 5'-Deoxyadenosine + 4-Amino-2-methyl-5-(phosphooxymethyl)pyrimidine + CO in the chloroplast. 5-amino-1-(5-phospho-D-ribosyl)imidazole formate-lyase (decarboxylating, 4-amino-2-methyl-5-phosphomethylpyrimidine-forming) (EC 4.1.99.17), encoded by At2g29630. Rhea 24840, 24841; KEGG R03472; MetaNetX MNXR108194.
- NAD+ + Glycine + H+, proton + [Protein]-L-cysteine -> 3 H2O, water + ADP-5-ethyl-4-methylthiazole-2-carboxylate + Nicotinamide + [Protein]-dehydroalanine in the chloroplast. NAD+:glycine ADP-D-ribosyltransferase (dehydroalanine-producing) (EC 2.4.2.60), encoded by At5g54770. KEGG R10685; MetaNetX MNXR139808.
- H2O, water + Thiamin monophosphate -> Orthophosphate + Thiamine in the chloroplast. thiamin monophosphate phosphohydrolase (EC 3.1.3.1, 3.1.3.100, 3.1.3.2), no gene assigned. Rhea 47948, 47949; KEGG R02135; MetaNetX MNXR104823. Imported from aragem model, gpr from Uniprot
- Adenosine 5-triphosphate + Thiamine -> Adenosine 5-monophosphate + ThPP, Thiamine pyrophosphate + H+, proton in the chloroplast. ATP:thiamine diphosphotransferase (EC 2.7.6.2), encoded by GRMZM2G031461_T01.CDS. Rhea 11576, 11577; KEGG R00619; MetaNetX MNXR104886. Evidence and GPR from Uniprot or BRENDA
- H2O, water + ADP-5-ethyl-4-methylthiazole-2-carboxylate <-> Adenosine 5-monophosphate + 2 H+, proton + 2-(2-Carboxy-4-methylthiazol-5-yl)ethyl phosphate in the chloroplast. R10711, encoded by At5g54770. KEGG R10711; MetaNetX MNXR139812.
- H+, proton + Hydrosulfide + [Protein]-dehydroalanine -> [Protein]-L-cysteine in the chloroplast. unknown reaction; added to make thiamine phostphate biosynthesis possible, no gene assigned.
- H2O, water + ThPP, Thiamine pyrophosphate <-> Orthophosphate + H+, proton + Thiamin monophosphate in the chloroplast. thiamin diphosphate phosphohydrolase (EC 3.6.1.15), encoded by unknown gene. Rhea 27998, 27999; KEGG R00615; MetaNetX MNXR104756. Enzyme unknown. Rxn required for thiamine metabolism
- Adenosine 5-triphosphate + Thiamin monophosphate -> Adenosine 5-diphosphate + ThPP, Thiamine pyrophosphate in the chloroplast. ATP:thiamin-phosphate phosphotransferase (EC 2.7.4.16), encoded by unknown gene. Rhea 15913, 15914; KEGG R00617; MetaNetX MNXR104907. Evidence and GPR from Uniprot or BRENDA
- H2O, water + Thiamine -> H+, proton + 4-Amino-5-hydroxymethyl-2-methylpyrimidine + 5-(2-Hydroxyethyl)-4-methylthiazole in the chloroplast. thiamin hydrolase (EC 3.5.99.2), encoded by unknown gene. Rhea 17509, 17510; KEGG R02133; MetaNetX MNXR104901. Evidence and GPR from Uniprot or BRENDA
- Adenosine 5-triphosphate + 5-(2-Hydroxyethyl)-4-methylthiazole -> Adenosine 5-diphosphate + H+, proton + 4-Methyl-5-(2-phosphooxyethyl)thiazole in the chloroplast. ATP:4-methyl-5-(2-hydroxyethyl)thiazole 2-phosphotransferase (EC 2.7.1.50), encoded by GRMZM2G018375_T01.CDS or GRMZM2G018375_T02.CDS. Rhea 24212, 24213; KEGG R04448; MetaNetX MNXR100611. Evidence and GPR from Uniprot or BRENDA